Heparan sulfate degradation in Bacteroides ovatus ATCC 8483
Subsystem of Bacteroides ovatus ATCC 8483 (Tharos-ux/miscoto_tp), a genome-scale metabolic model of Bacteroides ovatus ATCC 8483. It holds 16 reactions.

1. Heparin Lyase I, extracellular, EC 4.2.2.7
   2 Water + heparan sulfate proteoglycan => 2 proton + Glucosamine 2,6-sulfate + Product 1 HEPARL1_e, IdoA-GlcN2,6diS-GlcA-GlcN2,3,6triS + Product 2 HEPARL1_e, IdoA2S-GlcN2,6diS-IdoA2S-GlcNAc3S-GlcA-Gal-Gal-Xyl-L-Ser (protein)  (extracellular)

2. N-sulfoglucosamine sulfohydrolase, heparin degradation, EC 3.10.1.1
   2 Water + Glucosamine 2,6-sulfate => proton + 2 sulfate + D-Glucosamine  (extracellular)

3. Iduronidase, heparin degradation, EC 3.2.1.76
   Water + Product 1 HEPARL1_e, IdoA-GlcN2,6diS-GlcA-GlcN2,3,6triS => Product IDOURASE_HS1, GlcN2,6diS-GlcA-GlcN2,3,6triS + L-iduronate  (extracellular)

4. N-acetylglucosamine-6-sulfatase, heparin degradation, EC 3.1.6.14
   2 Water + Product IDOURASE_HS1, GlcN2,6diS-GlcA-GlcN2,3,6triS => 2 proton + Product AS6TASE_HS1, GlcN2S-GlcA-GlcN2,3diS + 2 sulfate  (extracellular)

5. N-acetylglucosamine-3-sulfatase, heparin degradation, EC 3.1.6.14
   Water + Product AS6TASE_HS1, GlcN2S-GlcA-GlcN2,3diS => proton + sulfate + Product AS3TASE_HS1, GlcN2S-GlcA-GlcN2S  (extracellular)

6. N-sulfoglucosamine sulfohydrolase, heparin degradation, EC 3.10.1.1
   2 Water + Product AS3TASE_HS1, GlcN2S-GlcA-GlcN2S => 2 proton + 2 sulfate + Product GAM2STASE_HS2, GlcN-GlcA-GlcN  (extracellular)

7. Alpha-N-acetylglucosaminidase, heparin degradation, EC 3.2.1.50
   2 proton + 2 Water + Product GAM2STASE_HS2, GlcN-GlcA-GlcN => 2 D-Glucosamine + D-glucuronate  (extracellular)

8. Iduronate 2-sulfatase, heparin degradation, EC 3.1.6.13
   2 Water + Product 2 HEPARL1_e, IdoA2S-GlcN2,6diS-IdoA2S-GlcNAc3S-GlcA-Gal-Gal-Xyl-L-Ser (protein) => 4 proton + 2 sulfate + Product IS2TASE_HS1, IdoA-GlcN2,6diS-IdoA-GlcNAc3S-GlcA-Gal-Gal-Xyl-L-Ser (protein)  (extracellular)

9. Iduronidase, heparin degradation, EC 3.2.1.76
   Water + Product IS2TASE_HS1, IdoA-GlcN2,6diS-IdoA-GlcNAc3S-GlcA-Gal-Gal-Xyl-L-Ser (protein) => Product IDOURASE_HS2, GlcN2,6diS-IdoA-GlcNAc3S-GlcA-Gal-Gal-Xyl-L-Ser (protein) + L-iduronate  (extracellular)

10. N-acetylglucosamine-6-sulfatase, heparin degradation, EC 3.1.6.14
   Water + Product IDOURASE_HS2, GlcN2,6diS-IdoA-GlcNAc3S-GlcA-Gal-Gal-Xyl-L-Ser (protein) => proton + sulfate + Product AS6TASE_HS2, GlcN2S-IdoA-GlcNAc3S-GlcA-Gal-Gal-Xyl-L-Ser (protein)  (extracellular)

11. N-acetylglucosamine-3-sulfatase, heparin degradation, EC 3.1.6.14
   Water + Product AS6TASE_HS2, GlcN2S-IdoA-GlcNAc3S-GlcA-Gal-Gal-Xyl-L-Ser (protein) => proton + sulfate + Product AS3TASE_HS2, GlcN2S-IdoA-GlcNAc-GlcA-Gal-Gal-Xyl-L-Ser (protein)  (extracellular)

12. N-sulfoglucosamine sulfohydrolase, heparin degradation, EC 3.10.1.1
   Water + Product AS3TASE_HS2, GlcN2S-IdoA-GlcNAc-GlcA-Gal-Gal-Xyl-L-Ser (protein) => proton + sulfate + Product GAM2STASE_HS3, GlcN-IdoA-GlcNAc-GlcA-Gal-Gal-Xyl-L-Ser (protein)  (extracellular)

13. Alpha-N-acetylglucosaminidase, heparin degradation, EC 3.2.1.50
   proton + Water + Product GAM2STASE_HS3, GlcN-IdoA-GlcNAc-GlcA-Gal-Gal-Xyl-L-Ser (protein) => D-Glucosamine + Product GLCNACASE_HS2, GlcA-GlcNAc-IdoA-Gal-Gal-Xyl-L-Ser (protein)  (extracellular)

14. Beta-glucuronidase, heparin degradation, EC 3.2.1.31
   Water + Product GLCNACASE_HS2, GlcA-GlcNAc-IdoA-Gal-Gal-Xyl-L-Ser (protein) => D-glucuronate + Product GLCAASE_HS, GlcNAc-IdoA-Gal-Gal-Xyl-L-Ser (protein)  (extracellular)

15. Iduronidase, heparin degradation, EC 3.2.1.76
   Water + Product GLCNACASE_HS3, IdoA-Gal-Gal-Xyl-L-Ser (protein) => Product IDOURASE_HS3, Gal-Gal-Xyl-L-Ser (protein) + L-iduronate  (extracellular)

16. Extracellular beta-galactosidase, heparin degradation, EC 3.2.1.23
   2 Water + Product IDOURASE_HS3, Gal-Gal-Xyl-L-Ser (protein) => 2 D-Galactose + Undegradable product GALASE_HS, Xyl-L-Ser (protein)  (extracellular)